agita_genomic (mishakula-group/Dechloromonas_agitata_GSM): sucrose degradation II (sucrose synthase)
Organism: an organism or community that the file does not name
14 reactions and 5 genes.

1. UTP:alpha-D-glucose-1-phosphate uridylyltransferase (rxn00213_c0), EC 2.7.7.64, 2.7.7.9
   UTP-c0 + Glucose-1-phosphate-c0 <=> PPi-c0 + UDP-glucose-c0  (cytosol)
   Genes: NZ_KI912532_1_2857514_2856669
   MetaNetX MNXR100022

2. UTP:beta-L-arabinose-1-phosphate uridylyltransferase (rxn06306_c0), EC 2.7.7.64, 2.7.7.9
   UTP-c0 + beta-L-Arabinose 1-phosphate-c0 <=> PPi-c0 + UDP-L-arabinose-c0  (cytosol)
   Genes: NZ_KI912532_1_2857514_2856669
   MetaNetX MNXR107934

3. ATP:D-fructose 6-phosphotransferase (rxn00547_c0), EC 2.7.1.4
   ATP-c0 + D-Fructose-c0 => H+-c0 + ADP-c0 + D-fructose-6-phosphate  (cytosol)
   Genes: NZ_KI912532_1_1518176_1517277 or NZ_KI912532_1_839601_840488
   KEGG R00760; MetaNetX MNXR106668

4. D-glucose-6-phosphate aldose-ketose-isomerase (rxn00558_c0), EC 5.3.1.9
   D-glucose-6-phosphate-c0 <=> D-fructose-6-phosphate  (cytosol)
   Genes: NZ_KI912532_1_1506005_1504437
   KEGG R00771; MetaNetX MNXR106678

5. beta-D-Glucose 6-phosphate ketol-isomerase (rxn02380_c0), EC 5.3.1.9
   beta-D-Glucose 6-phosphate-c0 <=> D-fructose-6-phosphate  (cytosol)
   Genes: NZ_KI912532_1_1506005_1504437

6. alpha-D-Glucose 1-phosphate 1,6-phosphomutase (PGMT), EC 5.4.2.2, 2.7.5.1
   Glucose-1-phosphate-c0 <=> D-glucose-6-phosphate-c0  (cytosol)
   Genes: NZ_KI912532_1_3613398_3614762
   KEGG R08639; MetaNetX MNXR102548

7. alpha-D-Glucose 6-phosphate ketol-isomerase (rxn01977_c0), EC 5.3.1.9
   D-glucose-6-phosphate-c0 <=> beta-D-Glucose 6-phosphate-c0  (cytosol)
   Genes: NZ_KI912532_1_1506005_1504437

8. alpha-D-glucose 1,6-phosphomutase (rxn12204_c0), EC 5.4.2.2, 2.7.5.1
   Glucose-1-phosphate-c0 <=> beta-D-Glucose 6-phosphate-c0  (cytosol)
   Genes: NZ_KI912532_1_3613398_3614762

9. D-Ribose 1,5-phosphomutase (rxn00778_c0), EC 5.4.2.2, 2.7.5.1
   Ribose 1-phosphate-c0 <=> ribose-5-phosphate  (cytosol)
   Genes: NZ_KI912532_1_3613398_3614762
   MetaNetX MNXR106810

10. alpha-D-Hexose 1-phosphate 1,6-phosphomutase (rxn02379_c0), EC 5.4.2.2, 2.7.5.1
   alpha-D-Hexose 1-phosphate <=> alpha-D-Hexose 6-phosphate  (cytosol)
   Genes: NZ_KI912532_1_3613398_3614762
   KEGG R03319; MetaNetX MNXR108091

11. ATP:D-fructose 6-phosphotransferase (rxn15081_c0), EC 2.7.1.4
   ATP-c0 + D-Fructose-c0 => H+-c0 + ADP-c0 + beta-D-Fructose 6-phosphate-c0  (cytosol)
   Genes: NZ_KI912532_1_1518176_1517277 or NZ_KI912532_1_839601_840488

12. alpha-D-Glucose 6-phosphate ketol-isomerase (rxn15364_c0), EC 5.3.1.9
   alpha-D-Glucose 6-phosphate-c0 <=> beta-D-Fructose 6-phosphate-c0  (cytosol)
   Genes: NZ_KI912532_1_1506005_1504437

13. D-Ribose 1,5-phosphomutase (rxn15115_c0), EC 5.4.2.2, 2.7.5.1
   Ribose 1-phosphate-c0 <=> alpha-D-Ribose 5-phosphate-c0  (cytosol)
   Genes: NZ_KI912532_1_3613398_3614762

14. ATP:D-fructose 6-phosphotransferase (rxn15435_c0), EC 2.7.1.4
   ATP-c0 + beta-D-Fructose-c0 => H+-c0 + ADP-c0 + beta-D-Fructose 6-phosphate-c0  (cytosol)
   Genes: NZ_KI912532_1_1518176_1517277 or NZ_KI912532_1_839601_840488

Genes: NZ_KI912532_1_2857514_2856669, NZ_KI912532_1_1518176_1517277, NZ_KI912532_1_839601_840488, NZ_KI912532_1_1506005_1504437, NZ_KI912532_1_3613398_3614762